One subsystem of Prevotella_pallens_ATCC_700821 (opencobra/cobratoolbox), a genome-scale metabolic model of Prevotella pallens ATCC 700821: 37 reactions and 16 genes.

reaction | equation | compartment | EC | gene rule | PMID
R07384 | 2 H+ + CMP + Plasmenylethanolamine <-> CDP-ethanolamine(1-) + 1-Alkenyl-2-acylglycerol | cytosol | - | g.28900.CDS.854 | -
CDP-glycerol polyglycerophosphate glycerophosphotransferase | N-Acetyl-beta-D-mannosaminyl-1,4-N-acetyl-D- glucosaminyldiphosphoundecaprenol + 45 CDPglycerol <-> 45 H+ + 45 CMP + Prenol-45n teichoic acid | cytosol | - | unknown gene and g.28900.CDS.634 | -
Ethanolamine ammonia-lyase | Ethanolamine -> Ammonium + acetaldehyde | cytosol | 4.3.1.7 | g.28900.CDS.1198 | -
glucosamine-1-phosphate N-acetyltransferase | Acetyl-CoA + D-Glucosamine 1-phosphate -> H+ + CoA + N-Acetyl-D-glucosamine 1-phosphate | cytosol | 2.3.1.157, 2.3.1.4 | unknown gene | -
phosphoglucosamine mutase | D-Glucosamine 1-phosphate <-> D-Glucosamine 6-phosphate | cytosol | 5.4.2.10 | 997353.4.peg.2584 | -
myristoyl-lipoteichoic acid synthesis (n=24), linked, unsubstituted | 24 CDPglycerol + Diglucosyl-1,2 dimyristoylglycerol <-> 24 H+ + 24 CMP + Myristoyllipoteichoic acid (n=24), linked, unsubstituted | cytosol | - | g.28900.CDS.634 | -
myristoyl-lipoteichoic acid synthesis (n=24), linked, N-acetylglucosamine substituted | 24 UDP-N-acetyl-alpha-D-glucosamine(2-) + Myristoyllipoteichoic acid (n=24), linked, unsubstituted <-> 24 H+ + 24 UDP + Myristoyllipoteichoic acid (n=24), linked, N-acetyl-D-glucosamine | cytosol | - | g.28900.CDS.1777 | -
palmitoyl-lipoteichoic acid synthesis (n=24), linked, unsubstituted | 24 CDPglycerol + Diglucosyl-1,2 dipalmitoylglycerol <-> 24 H+ + 24 CMP + Palmitoyllipoteichoic acid (n=24), linked, unsubstituted | cytosol | - | g.28900.CDS.634 | -
palmitoyl-lipoteichoic acid synthesis (n=24), linked, N-acetylglucosamine substituted | 24 UDP-N-acetyl-alpha-D-glucosamine(2-) + Palmitoyllipoteichoic acid (n=24), linked, unsubstituted <-> 24 H+ + 24 UDP + Palmitoyllipoteichoic acid (n=24), linked, N-acetyl-D-glucosamine | cytosol | - | g.28900.CDS.1777 | -
stearoyl-lipoteichoic acid synthesis (n=24), linked, unsubstituted | 24 CDPglycerol + Diglucosyl-1,2 distearoylglycerol <-> 24 H+ + 24 CMP + Stearoyllipoteichoic acid (n=24), linked, unsubstituted | cytosol | - | g.28900.CDS.634 | -
stearoyl-lipoteichoic acid synthesis (n=24), linked, N-acetylglucosamine substituted | 24 UDP-N-acetyl-alpha-D-glucosamine(2-) + Stearoyllipoteichoic acid (n=24), linked, unsubstituted <-> 24 H+ + 24 UDP + Stearoyllipoteichoic acid (n=24), linked, N-acetyl-D-glucosamine | cytosol | - | g.28900.CDS.1777 | -
anteisopentadecanoyl-lipoteichoic acid synthesis (n=24), linked, unsubstituted | 24 CDPglycerol + Diglucosyl-1,2 dianteisopentadecanoylglycerol <-> 24 H+ + 24 CMP + Anteisopentadecanoyllipoteichoic acid (n=24), linked, unsubstituted | cytosol | - | g.28900.CDS.634 | -
anteisopentadecanoyl-lipoteichoic acid synthesis (n=24), linked, N-acetylglucosamine substituted | 24 UDP-N-acetyl-alpha-D-glucosamine(2-) + Anteisopentadecanoyllipoteichoic acid (n=24), linked, unsubstituted <-> 24 H+ + 24 UDP + Anteisopentadecanoyllipoteichoic acid (n=24), linked, N-acetyl-D-glucosamine | cytosol | - | g.28900.CDS.1777 | -
anteisoheptadecanoyl-lipoteichoic acid synthesis (n=24), linked, unsubstituted | 24 CDPglycerol + Diglucosyl-1,2 dianteisoheptadecanoylglycerol <-> 24 H+ + 24 CMP + Anteisoheptadecanoyllipoteichoic acid (n=24), linked, unsubstituted | cytosol | - | g.28900.CDS.634 | -
anteisoheptadecanoyl-lipoteichoic acid synthesis (n=24), linked, N-acetylglucosamine substituted | 24 UDP-N-acetyl-alpha-D-glucosamine(2-) + Anteisoheptadecanoyllipoteichoic acid (n=24), linked, unsubstituted <-> 24 H+ + 24 UDP + Anteisoheptadecanoyllipoteichoic acid (n=24), linked, N-acetyl-D-glucosamine | cytosol | - | g.28900.CDS.1777 | -
isotetradecanoyl-lipoteichoic acid synthesis (n=24), linked, unsubstituted | 24 CDPglycerol + Diglucosyl-1,2 diisotetradecanoylglycerol <-> 24 H+ + 24 CMP + Isotetradecanoyllipoteichoic acid (n=24), linked, unsubstituted | cytosol | - | g.28900.CDS.634 | -
isotetradecanoyl-lipoteichoic acid synthesis (n=24), linked, N-acetylglucosamine substituted | 24 UDP-N-acetyl-alpha-D-glucosamine(2-) + Isotetradecanoyllipoteichoic acid (n=24), linked, unsubstituted <-> 24 H+ + 24 UDP + Isotetradecanoyllipoteichoic acid (n=24), linked, N-acetyl-D-glucosamine | cytosol | - | g.28900.CDS.1777 | -
isopentadecanoyl-lipoteichoic acid synthesis (n=24), linked, unsubstituted | 24 CDPglycerol + Diglucosyl-1,2 diisopentadecanoylglycerol <-> 24 H+ + 24 CMP + Isopentadecanoyllipoteichoic acid (n=24), linked, unsubstituted | cytosol | - | g.28900.CDS.634 | -
isopentadecanoyl-lipoteichoic acid synthesis (n=24), linked, N-acetylglucosamine substituted | 24 UDP-N-acetyl-alpha-D-glucosamine(2-) + Isopentadecanoyllipoteichoic acid (n=24), linked, unsubstituted <-> 24 H+ + 24 UDP + Isopentadecanoyllipoteichoic acid (n=24), linked, N-acetyl-D-glucosamine | cytosol | - | g.28900.CDS.1777 | -
isohexadecanoyl-lipoteichoic acid synthesis (n=24), linked, unsubstituted | 24 CDPglycerol + Diglucosyl-1,2 diisohexadecanoylglycerol <-> 24 H+ + 24 CMP + Isohexadecanoyllipoteichoic acid (n=24), linked, unsubstituted | cytosol | - | g.28900.CDS.634 | -
isohexadecanoyl-lipoteichoic acid synthesis (n=24), linked, N-acetylglucosamine substituted | 24 UDP-N-acetyl-alpha-D-glucosamine(2-) + Isohexadecanoyllipoteichoic acid (n=24), linked, unsubstituted <-> 24 H+ + 24 UDP + Isohexadecanoyllipoteichoic acid (n=24), linked, N-acetyl-D-glucosamine | cytosol | - | g.28900.CDS.1777 | -
isoheptadecanoyl-lipoteichoic acid synthesis (n=24), linked, unsubstituted | 24 CDPglycerol + Diglucosyl-1,2 diisoheptadecanoylglycerol <-> 24 H+ + 24 CMP + Isoheptadecanoyllipoteichoic acid (n=24), linked, unsubstituted | cytosol | - | g.28900.CDS.634 | -
isoheptadecanoyl-lipoteichoic acid synthesis (n=24), linked, N-acetylglucosamine substituted | 24 UDP-N-acetyl-alpha-D-glucosamine(2-) + Isoheptadecanoyllipoteichoic acid (n=24), linked, unsubstituted <-> 24 H+ + 24 UDP + Isoheptadecanoyllipoteichoic acid (n=24), linked, N-acetyl-D-glucosamine | cytosol | - | g.28900.CDS.1777 | -
UDP-N-acetylenolpyruvoylglucosamine reductase | H+ + NADPH + UDP-N-acetyl-3-O-(1-carboxyvinyl)-D-glucosamine -> NADP+ + UDP-N-acetylmuramate | cytosol | 1.3.1.98 | g.28900.CDS.2421 | -
UDP-N-acetylmuramoyl-L-alanine synthetase | ATP + L-alanine + UDP-N-acetylmuramate -> H+ + ADP + phosphate + UDP-N-acetylmuramoyl-L-alanine | cytosol | 6.3.2.8 | g.28900.CDS.601 | -
UDP-N-acetylmuramoyl-L-alanyl-D-glutamate synthetase | ATP + D-Glutamate + UDP-N-acetylmuramoyl-L-alanine -> H+ + ADP + phosphate + UDP-N-acetylmuramoyl-L-alanyl-D-glutamate | cytosol | 6.3.2.9 | g.28900.CDS.183 | -
UDP-N-acetylmuramoyl-L-alanyl-D-glutamyl-meso-2,6-diaminopimelate synthetase | ATP + meso-2,6-Diaminoheptanedioate + UDP-N-acetylmuramoyl-L-alanyl-D-glutamate -> H+ + ADP + phosphate + UDP-N-acetylmuramoyl-L-alanyl-D-gamma-glutamyl-meso-2,6-diaminopimelate | cytosol | 6.3.2.13 | g.28900.CDS.82 | -
UDP-N-acetylmuramoyl-L-alanyl-D-glutamyl-meso-2,6-diaminopimeloyl-D-alanyl-D-alanine synthetase | ATP + D-Alanyl-D-alanine + UDP-N-acetylmuramoyl-L-alanyl-D-gamma-glutamyl-meso-2,6-diaminopimelate -> H+ + ADP + phosphate + UDP-N-acetylmuramoyl-L-alanyl-D-glutamyl-meso-2,6-diaminopimeloyl-D-alanyl-D-alanine | cytosol | 6.3.2.10 | g.28900.CDS.277 or g.28900.CDS.393 | -
phospho-N-acetylmuramoyl-pentapeptide-transferase (meso-2,6-diaminopimelate) | Undecaprenyl phosphate + UDP-N-acetylmuramoyl-L-alanyl-D-glutamyl-meso-2,6-diaminopimeloyl-D-alanyl-D-alanine -> UMP + Undecaprenyl-diphospho-N-acetylmuramoyl-L-alanyl-D-glutamyl-meso-2,6-diaminopimeloyl-D-alanyl-D-alanine | cytosol | 2.7.8.13 | g.28900.CDS.854 | -
UDP-N-acetylglucosamine-N-acetylmuramyl-(pentapeptide)pyrophosphoryl-undecaprenol N-acetylglucosamine transferase | UDP-N-acetyl-alpha-D-glucosamine(2-) + Undecaprenyl-diphospho-N-acetylmuramoyl-L-alanyl-D-glutamyl-meso-2,6-diaminopimeloyl-D-alanyl-D-alanine -> H+ + UDP + Undecaprenyl-diphospho-N-acetylmuramoyl-(N-acetylglucosamine)-L-ala-D-glu-meso-2,6-diaminopimeloyl-D-ala-D-ala | cytosol | 2.4.1.227 | g.28900.CDS.381 | -
Peptidoglycan subunit synthesis | H+ + Undecaprenyl-diphospho-N-acetylmuramoyl-(N-acetylglucosamine)-L-ala-D-glu-meso-2,6-diaminopimeloyl-D-ala-D-ala + Peptidoglycan polymer (n-1 subunits) -> CO2 + Undecaprenyl diphosphate + Peptidoglycan polymer (n subunits) | cytosol | - | g.28900.CDS.1009 | -
undecaprenyl-diphosphatase | H2O + Undecaprenyl diphosphate -> H+ + phosphate + Undecaprenyl phosphate | cytosol | - | g.28900.CDS.246 | -
UDP-N-acetylglucosamine:undecaprenylphosphate N-acetylglucosamine -1-phosphate transferase | UDP-N-acetyl-alpha-D-glucosamine(2-) + Undecaprenyl phosphate -> UMP + Undecaprenyl diphospho N-acetyl-glucosamine | cytosol | - | g.28900.CDS.1777 | -
phospho-N-acetylmuramoyl-pentapeptide-transferase (gamma-glutamate) | Undecaprenyl phosphate + UDP-N-acetylmuramoyl-L-alanyl-gamma-D-glutamyl-L-lysyl-D-alanyl-D-alanine -> UMP + Undecaprenyl-diphospho-N-acetylmuramoyl-L-alanyl-gamma-D-glutamyl-L-lysyl-D-alanyl-D-alanine | cytosol | 2.7.8.13 | g.28900.CDS.854 | -
UDP-N-acetylglucosamine-N-acetylmuramyl-(pentapeptide)pyrophosphoryl-undecaprenol N-acetylglucosamine transferase | UDP-N-acetyl-alpha-D-glucosamine(2-) + Undecaprenyl-diphospho-N-acetylmuramoyl-L-alanyl-gamma-D-glutamyl-L-lysyl-D-alanyl-D-alanine -> H+ + UDP + Undecaprenyl-diphospho-N-acetylmuramoyl-(N-acetylglucosamine)-L-alanyl-gamma-D-glutamyl-L-lysyl-D-alanyl-D-alanine | cytosol | 2.4.1.227 | g.28900.CDS.381 | -
Undecaprenyl diphosphate synthase | 8 Isopentenyl diphosphate + Farnesyl diphosphate -> 8 Diphosphate + Undecaprenyl diphosphate | cytosol | 2.5.1, 2.5.1.31, 2.5.1. | g.28900.CDS.148 | -
URFGTT | S-Adenosyl-L-methionine + 2-Octaprenyl-6-methoxy-1,4-benzoquinone -> H+ + S-Adenosyl-L-homocysteine + 2-Octaprenyl-3-methyl-6-methoxy-1,4-benzoquinone | cytosol | 2.1.1.163, 2.1.1.201 | g.28900.CDS.1868 | -

Genes: g.28900.CDS.1777, g.28900.CDS.854, g.28900.CDS.634, g.28900.CDS.1198, g.28900.CDS.1009, 997353.4.peg.2584, g.28900.CDS.82, g.28900.CDS.381, g.28900.CDS.183, g.28900.CDS.601, g.28900.CDS.2421, g.28900.CDS.246, g.28900.CDS.148, g.28900.CDS.277, g.28900.CDS.393, g.28900.CDS.1868

Subsystem: Cell wall biosynthesis